Alanine and aspartate metabolism in Ruminococcus bicirculans ERR1022350
Subsystem of AGORA2 Ruminococcus bicirculans ERR1022350, a genome-scale metabolic model of Ruminococcus bicirculans ERR1022350, version 2.01. It holds 7 reactions and 7 genes.

1. Alanine Racemase (ALAR), EC 5.1.1.1
   L-alanine <-> D-alanine  (cytosol)
   Genes: ERR1022350.contigs.RAST.CDS.2578

2. D-alanine--D-alanine ligase (EC 6.3.2.4) (ALAALA)
   2 D-alanine + ATP -> ADP + D-Alanyl-D-alanine + H+ + phosphate  (cytosol)

3. Argininosuccinate Lyase (ARGSL), EC 4.3.2.1
   N(omega)-(L-Arginino)succinate <-> L-arginine + Fumarate  (cytosol)
   Genes: ERR1022350.contigs.RAST.CDS.1349

4. Argininosuccinate Synthase (ARGSS), EC 6.3.4.5
   L-aspartate + ATP + L-citrulline -> AMP + N(omega)-(L-Arginino)succinate + H+ + Diphosphate  (cytosol)
   Genes: ERR1022350.contigs.RAST.CDS.1351

5. Asparagine Synthase (Glutamine-Hydrolysing) (ASNS1), EC 6.3.5.4
   L-aspartate + ATP + L-glutamine + H2O -> AMP + L-asparagine + L-glutamate + H+ + Diphosphate  (cytosol)
   Genes: ERR1022350.contigs.RAST.CDS.1793

6. L-Asparagine Amidohydrolase / Cyanoamino Acid Metabolism / Nitrogen Metabolism Ec:3.5.1.1 Ec:3.5.1.38 (r0127)
   L-asparagine + H2O -> L-aspartate + Ammonium  (cytosol)
   Genes: ERR1022350.contigs.RAST.CDS.1748

7. Aspartate Transaminase (ASPTA), EC 2.6.1.1
   2-Oxoglutarate + L-aspartate <-> L-glutamate + Oxaloacetate  (cytosol)
   Genes: ERR1022350.contigs.RAST.CDS.1916 or ERR1022350.contigs.RAST.CDS.1059

Genes: ERR1022350.contigs.RAST.CDS.2578, ERR1022350.contigs.RAST.CDS.1349, ERR1022350.contigs.RAST.CDS.1351, ERR1022350.contigs.RAST.CDS.1793, ERR1022350.contigs.RAST.CDS.1916, ERR1022350.contigs.RAST.CDS.1059, ERR1022350.contigs.RAST.CDS.1748